Sulfur cycle - Bison bison bison (American bison)
KEGG pathway bbis01320
Organism: Bison bison bison (American bison) (Eukaryotes > Animals > Mammals > Artiodactyla)
Genes are placed on KEGG's reference pathway by orthology. The organism may not use every step.
Class: Pathway map

Sulfur is one of the six most common chemical elements CHNOPS that constitute living organisms. This map shows a biogeochemical cycle of sulfur compounds and how different microorganisms are responsible for chemical transformations under different environments including atmospheric, hydrospheric and lithospheric environments. Details of chemical reactions and responsible enzymes are shown in map00920 for Sulfur metabolism. Here chemical transformations are represented by KEGG modules, including sulfur reduction from elemental sulfur to hydrogen sulfide by sulfur-reducing bacteria and archaea, sulfide oxidation from hydrogen sulfide to elemental sulfur by sulfur-oxidizing phototrophs, sulfur oxidataion from thiosulfate to sulfate by sulfur-oxidizing chemotrophs, dissimilatory sulfate reduction by sulfate-reducing bacteria and archaea, and assimilatory sulfate reduction by both prokaryotes and eukaryotes excluding animals.

Reactions
* Sulfate => Adenylyl sulfate. ATP + Sulfate <=> Diphosphate + Adenylyl sulfate (R00529, EC 2.7.7.4). Catalysed by 3'-phosphoadenosine 5'-phosphosulfate synthase: 104982765, PAPSS1 (105002095).
* Adenylyl sulfate => 3'-Phosphoadenylyl sulfate. ATP + Adenylyl sulfate <=> ADP + 3'-Phosphoadenylyl sulfate (R00509, EC 2.7.1.25). Catalysed by 3'-phosphoadenosine 5'-phosphosulfate synthase: 104982765, PAPSS1.
